AGORA2 Escherichia coli O104 H4 str Ec11 4988: genome-scale metabolic model of Escherichia coli O104 H4 str Ec11 4988 (version 2.01)
AGORA2 reconstructs the metabolism of human-associated microbes: drafts from KBase/ModelSEED refined with the DEMETER pipeline (Heinken et al. 2023, PMID 36658342).

The model has 3626 reactions, 3141 metabolites and 1396 genes. Metabolites by compartment: cytosol 2017, extracellular space 562, periplasm 562.

Subsystems (reactions, genes):
- Transport, periplasmatic: 1159, 0
- Exchange/demand reaction: 582, 115
- Glycerophospholipid metabolism: 205, 76
- Drug metabolism: 185, 4
- Fatty acid synthesis: 132, 11
- Nucleotide interconversion: 86, 74
- Arginine and proline metabolism: 44, 65
- Reactions with no subsystem: 41, 20
- Cell wall biosynthesis: 39, 36
- Glycolysis/gluconeogenesis: 38, 70
- Pyruvate metabolism: 35, 71
- Xenobiotics metabolism: 34, 44
- Pentose and glucuronate interconversions: 33, 48
- Phenylalanine metabolism: 33, 40
- Fructose and mannose metabolism: 33, 53
- Valine, leucine, and isoleucine metabolism: 32, 36
- Pentose phosphate pathway: 32, 44
- Lipopolysaccharide biosynthesis: 31, 32
- Methionine and cysteine metabolism: 30, 42
- Ubiquinone and other terpenoid-quinone biosynthesis: 29, 18
- Folate metabolism: 29, 36
- Citric acid cycle: 26, 38
- Starch and sucrose metabolism: 25, 29
- Flavonoid, isoflavonoid, and polyphenol metabolism: 24, 22
- Glycine, serine, alanine, and threonine metabolism: 23, 44
- Pyrimidine synthesis: 23, 22
- Lysine metabolism: 21, 23
- Fatty acid oxidation: 21, 20
- Vitamin B12 metabolism: 21, 14
- Glyoxylate and dicarboxylate metabolism: 20, 41
- Aminosugar metabolism: 20, 36
- NAD metabolism: 20, 27
- Terpenoid backbone biosynthesis: 20, 16
- Biotin metabolism: 19, 12
- Tryptophan metabolism: 18, 26
- Peptide metabolism: 18, 10
- Propanoate metabolism: 17, 30
- Purine catabolism: 17, 25
- Galactose metabolism: 17, 23
- Pyrimidine catabolism: 16, 21
- Histidine metabolism: 16, 18
- Vitamin B6 metabolism: 15, 19
- Miscellaneous: 15, 32
- Thiamine metabolism: 15, 23
- Vitamin B2 metabolism: 14, 18
- CoA synthesis: 13, 11
- Glutamate metabolism: 13, 23
- Sulfur metabolism: 13, 21
- Purine synthesis: 13, 13
- Sphingolipid metabolism: 13, 7
- Glutathione metabolism: 12, 24
- Alanine and aspartate metabolism: 12, 17
- Inositol phosphate metabolism: 11, 10
- Tyrosine metabolism: 10, 22
- Butanoate metabolism: 9, 8
- Urea cycle: 9, 20
- Heme synthesis: 9, 10
- Ascorbate and aldarate metabolism: 8, 10
- Beta-alanine metabolism: 8, 19
- N-glycan degradation: 7, 7
- Nitrogen metabolism: 7, 6
- Bile acid metabolism: 6, 2
- Plant polysaccharide degradation: 6, 6
- Nucleotide sugar metabolism: 6, 11
- Others: 6, 8
- Vitamin A metabolism: 6, 15
- Methane metabolism: 5, 6
- O-glycan degradation: 5, 3
- Unassigned: 5, 9
- Aminobenzoate degradation: 4, 5
- Nucleotide salvage pathway: 4, 6
- Phenylpropanoid biosynthesis: 4, 2
- Cholesterol metabolism: 4, 4
- Squalene and cholesterol synthesis: 4, 9
- Geraniol degradation: 4, 9
- Zeatin biosynthesis: 3, 4
- Fluorobenzoate degradation: 3, 1
- Benzoate degradation: 3, 2
- Steroid metabolism: 3, 5
- Tetrahydrobiopterin metabolism: 3, 2
- Fatty acid biosynthesis: 3, 2
- Selenoamino acid metabolism: 3, 5
- ROS detoxification: 3, 9
- Toluene degradation: 2, 3
- Atrazine degradation: 2, 2
- Oxidative phosphorylation: 2, 3
- Biosynthesis of siderophore group nonribosomal peptides: 2, 3
- Polyketide sugar unit biosynthesis: 2, 1
- Nicotine degradation: 2, 2
- Primary amine metabolism: 2, 2
- Diterpenoid biosynthesis: 2, 1
- tRNA Charging: 2, 3
- Bile acid synthesis: 2, 12
- Taurine and hypotaurine metabolism: 2, 7
- Histone phosphorylation: 2, 5
- Limonene and pinene degradation: 2, 3
- Naphthalene degradation: 2, 2
- CoA catabolism: 2, 3
- Carbon fixation pathways in prokaryotes: 1, 4
- Glycine, serine and threonine metabolism: 1, 1
- Ether lipid metabolism: 1, 1
- Transport, extracellular: 1, 0
- C5-branched dibasic acid metabolism: 1, 2
- Heparan sulfate degradation: 1, 2
- Glycosphingolipid metabolism: 1, 1
- Arachidonic acid metabolism: 1, 2
- D-Arginine and D-ornithine metabolism: 1, 2
- Cyanoamino acid metabolism: 1, 3
- Lipoate metabolism: 1, 2
- Carbon fixation in photosynthetic organisms: 1, 1
- Isoquinoline alkaloid biosynthesis: 1, 1